Organism: Saccharomyces cerevisiae S288C
Source: YMDB

Reactions of these enzymes among the pathway's metabolites:
1. PA(10:0/15:1(9Z)) + Hydrogen Ion + Cytidine triphosphate => Pyrophosphate + CDP-DG(10:0/15:1(9Z)); enzyme: Phosphatidate cytidylyltransferase (CDS1), Phosphatidate cytidylyltransferase, mitochondrial (TAM41)
2. CDP-DG(10:0/15:1(9Z)) + Glycerol 3-phosphate => PGP(16:0/16:0) + Hydrogen Ion + Cytidine monophosphate; enzyme: CDP-diacylglycerol--glycerol-3-phosphate 3-phosphatidyltransferase (PGS1)
3. PGP(16:0/16:0) + water => phosphate + PG(16:0/16:0); enzyme: Phosphatidylglycerophosphatase GEP4, mitochondrial (GEP4)
4. PG(16:0/16:0) + CDP-DG(23:1(11Z)/24:0) => Cytidine monophosphate + Hydrogen Ion + CL(10:0/15:1(9Z)/23:1(11Z)/24:0); enzyme: Cardiolipin synthase (CRD1)
5. CL(10:0/15:1(9Z)/23:1(11Z)/24:0) => 1-MLCL(0:0/16:0/16:0/16:0); enzyme: Cld1p (N1P9W4)
6. 2-MLCL(16:0/16:0/16:0/0:0) => CL(10:0/15:1(9Z)/23:1(11Z)/24:0); enzyme: Taz1p (N1NWI7)

Proteins:
Probable 1-acyl-sn-glycerol-3-phosphate acyltransferase (SLC1, YDL052C, P33333); Glycerol-3-phosphate O-acyltransferase 1 (GPT1, YBL011W, P32784); Glycerol-3-phosphate O-acyltransferase 2 (GPT2, YKR067W, P36148); Lysophospholipid acyltransferase (ALE1, YOR175C, Q08548); CDP-diacylglycerol--glycerol-3-phosphate 3-phosphatidyltransferase (PGS1, YCL004W, P25578); Phosphatidate cytidylyltransferase (CDS1, YBR029C, P38221); Cardiolipin synthase (CRD1, YDL142C, Q07560); Lipase 5 (TGL5, YOR081C, Q12043); Lipase 4 (TGL4, YKR089C, P36165); Phosphatidylglycerophosphatase GEP4, mitochondrial (GEP4, YHR100C, P38812); Taz1p (N1NWI7); Cld1p (N1P9W4); Mitochondrial distribution and morphology protein 35 (MDM35, YKL053C-A, O60200); Mitochondrial distribution and morphology protein 10 (MDM10, YAL010C, P18409); Maintenance of mitochondrial morphology protein 1 (MMM1, YLL006W, P41800); Mitochondrial distribution and morphology protein 34 (MDM34, YGL219C, P53083); Phosphatidate cytidylyltransferase, mitochondrial (TAM41, YGR046W, P53230); Protein UPS1, mitochondrial (UPS1, YLR193C, Q05776); Lysophosphatidic acid:oleoyl-CoA acyltransferase 1 (LOA1, YPR139C, Q06508); Mitochondrial distribution and morphology protein 12 (MDM12, YOL009C, Q92328)

Metabolites:
Coenzyme A; Glycerol 3-phosphate; Pyrophosphate; LPA(16:0/0:0); Cytidine triphosphate; Palmityl-CoA; Dihydroxyacetone phosphate; Cytidine monophosphate; NADPH; NADP; hexadec-2-enoyl-CoA; palmitoyl-CoA; hydron; water; phosphate; PA(16:0/16:1(9Z)); CL(10:0/15:1(9Z)/23:1(11Z)/24:0); 1-MLCL(0:0/16:0/16:0/16:0); 2-MLCL(16:0/16:0/16:0/0:0); CDP-DG(10:0/15:1(9Z)); CDP-DG(23:1(11Z)/24:0); PA(10:0/15:1(9Z)); PGP(16:0/16:0); PG(16:0/16:0); Glycerone phosphate

Pathway: Cardiolipin Biosynthesis CL(10:0/15:1(9Z)/23:1(11Z)/24:0) (PW005157)